Exchange and demand reactions in Companilactobacillus paralimentarius
Subsystem of Lactobacillus paralimentarius DSM 13961 = JCM 10707 (Tjmoutinho/Lactobacillus), a genome-scale metabolic model of Companilactobacillus paralimentarius. It holds 99 reactions.

Boundary reactions, extracellular, both ways: H+; L-methionine R-oxide; Pb; L-alanylglycine; ala-L-Thr-L; ala-L-glu-L; Salicin; Cd2+; GLUM; D-Fructose; Glycerol-3-phosphate; H2O; L-Glutamate; Na+; Cu2+; L-Arabinose; D-Mannitol; Cys-Gly; GLCN; NH3; L-Arginine; Ornithine; hexanesulfonate; Maltose; Glycerol; Gly-Met; Phosphate; L-Methionine; Zn2+; ala-L-asp-L; Sucrose; ethanesulfonate; Dulcose; Taurine; Gly-Phe; Xylose; D-Methionine; N-Acetyl-D-glucosamine; Butyro-betaine; Gly-Cys; Ursin; XAN; Gly-Gln; Sorbitol; Galactose; Mg; D-Mannose; Thyminose; L-Lactate; Isethionate; butanesulfonate; L-Lysine; BET; Gly-Tyr; fe3; Mn2+; Co2+; ARSENOBETAINE; L-Methionine S-oxide; Hg2+; Ala-Leu; L-Cysteate; gly-asp-L; D-Glucose; MOPS; TRHL; D-Ribose; HYXN; crotonobetaine; Sulfoacetate; gly-pro-L; Gly-Leu; O2; gly-glu-L; methanesulfonate; Ala-Gln; Uracil; met-L-ala-L; gly-asn-L; K+; Ala-His; CELB; CO2; Menaquinone 7; Nicotinamide ribonucleotide; Thiamin; L-Tryptophan; Ca2+; PAN; Heme; Riboflavin; L-Valine; Spermidine; L-Isoleucine; Sulfate; Cl-; ocdca; Folate.

Boundary reactions, cytosol, both ways: Biomass.